Propanoate metabolism in Salinibacter ruber (strain M8)
Subsystem of Path2Models BMID000000140285, a genome-scale metabolic model of Salinibacter ruber (strain M8). It holds 10 reactions and 16 genes.
The model assigns no subsystems; reactions are grouped by the KEGG pathway of their KEGG reaction, so a group may be only a fragment of its pathway. Arrows are two-way because the pipeline did not curate directions.

reaction | equation | compartment | EC | gene rule | PMID
MNXR341_i: Acetyl-CoA:acetyl-CoA C-acetyltransferase | CoA + acetoacetyl-CoA(4-) <=> 2 acetyl-CoA(4-) | intracellular | 2.3.1.16, 2.3.1.9 | SRM_01745 | -
MNXR358_i: Acetyl-CoA:carbon-dioxide ligase (ADP-forming) | H(+) + malonyl-CoA(5-) + ADP + phosphate <=> acetyl-CoA(4-) + ATP + bicarbonate | intracellular | 6.4.1.2 | SRM_01129 or SRM_01131 or SRM_01335 or SRM_02569 | -
MNXR4384_i: Propanoyl-CoA:carbon-dioxide ligase (ADP-forming) | H(+) + (S)-methylmalonyl-CoA(5-) + ADP + phosphate <=> ATP + bicarbonate + propionyl-CoA(4-) | intracellular | 6.4.1.3 | SRM_00544 or SRM_02473 | -
MNXR5630_i: Propionyladenylate:CoA propionyltransferase | H(+) + AMP + propionyl-CoA(4-) <=> CoA + propanoyl-AMP(1-) | intracellular | 6.2.1.1, 6.2.1.17 | SRM_01888 or SRM_02029 | -
MNXR5887_i: ATP:propanoate adenylyltransferase | H(+) + ATP + propionate <=> diphosphate(3-) + propanoyl-AMP(1-) | intracellular | 2.8.3.1, 6.2.1.1, 6.2.1.17 | SRM_01888 or SRM_02029 | -
MNXR4458_i: 3-Hydroxypropionyl-CoA hydro-lyase | H2O + acryloyl-CoA(4-) <=> 3-hydroxypropanoyl-CoA(4-) | intracellular | 4.2.1.116, 4.2.1.17 | SRM_01651 | -
MNXR96_i: 2-Hydroxybutyrate:NAD+ oxidoreductase | H(+) + NADH(2-) + 2-oxobutanoate <=> 2-hydroxybutyrate + NAD(+) | intracellular | 1.1.1.27 | SRM_00857 | -
MNXR4958_i: Succinate:CoA ligase (ADP-forming) | ADP + phosphate + succinyl-CoA(5-) <=> CoA + succinate(2-) + ATP | intracellular | 6.2.1.4, 6.2.1.5 | SRM_00846 or SRM_01302 | -
MNXR55927_i: Succinate:CoA ligase (GDP-forming) | H(+) + CoA + succinate(2-) + GTP <=> GDP(2-) + phosphate + succinyl-CoA(5-) | intracellular | 6.2.1.4 | SRM_00846 or SRM_01302 | -
MNXR3604_i: (R)-Methylmalonyl-CoA CoA-carbonylmutase | succinyl-CoA(5-) <=> (R)-methylmalonyl-CoA(5-) | intracellular | 5.4.99.2 | SRM_01894 or SRM_02003 or SRM_02004 | -